# Sulfur relay system - Aquimarina sp. AD10
KEGG pathway aqd04122
Organism: Aquimarina sp. AD10 (Prokaryotes > Bacteria > Bacteroidota > Aquimarina)
Derived from the reference map by orthology, which does not show that the pathway is active here.
Only part of this genome's gene assignments is listed here.
Class: Genetic Information Processing > Folding, sorting and degradation

Genes
* mnmA (D1816_24850): tRNA-uridine 2-sulfurtransferase [K00566; EC 2.8.1.13]
* thiS (D1816_18175): sulfur carrier protein [K03154]
* moaA (D1816_18860): GTP 3',8-cyclase [K03639; EC 4.1.99.22]
* moeB (D1816_18875): sulfur-carrier protein adenylyltransferase/sulfurtransferase [K21147; EC 2.7.7.80, 2.7.7.-, 2.8.1.11, 2.8.1.-]
